Arginine and proline metabolism in an organism or community that the file does not name
Subsystem of NT5072 (franciscozorrilla/melanie_screen_GEMs), a genome-scale metabolic model of an organism or community that the file does not name. It holds 9 reactions and 8 genes.
The model file names no subsystems; reactions are grouped by the subsystem or pathway that their identifiers have in BiGG, VMH, KEGG or MetaCyc, so a group may be only a fragment of its pathway.

1. Carbamoyl-phosphate synthase (glutamine-hydrolysing) (CBPS), EC 6.3.5.5
   2 ATP + L-Glutamine + H2O + Bicarbonate -> 2 ADP + Carbamoyl phosphate + L-Glutamate + 2 H+ + Phosphate  (cytosol)
   Genes: NZ_JVGP01000013_1_20 or (NZ_JVGP01000013_1_20 and NZ_JVGP01000013_1_21)

2. Ornithine carbamoyltransferase (OCBT), EC 2.1.3.3
   Carbamoyl phosphate + Ornithine <-> L-Citrulline + H+ + Phosphate  (cytosol)
   Genes: NZ_JVGP01000029_1_7

3. Argininosuccinate synthase (ARGSS), EC 6.3.4.5
   L-Aspartate + ATP + L-Citrulline -> AMP + N(omega)-(L-Arginino)succinate + H+ + Diphosphate  (cytosol)
   Genes: NZ_JVGP01000013_1_148

4. Argininosuccinate lyase (ARGSL), EC 4.3.2.1
   N(omega)-(L-Arginino)succinate <-> L-Arginine + Fumarate  (cytosol)
   Genes: NZ_JVGP01000013_1_147

5. Glutamate 5-kinase (GLU5K), EC 2.7.2.11
   ATP + L-Glutamate -> ADP + L-Glutamate 5-phosphate  (cytosol)
   Genes: NZ_JVGP01000013_1_93

6. Glutamate-5-semialdehyde dehydrogenase (G5SD), EC 1.2.1.41
   L-Glutamate 5-phosphate + H+ + NADPH -> L-Glutamate 5-semialdehyde + NADP+ + Phosphate  (cytosol)
   Genes: NZ_JVGP01000013_1_92

7. L-glutamate 5-semialdehyde dehydratase (spontaneous) (G5SADs)
   L-Glutamate 5-semialdehyde -> 1-Pyrroline-5-carboxylate + H+ + H2O  (cytosol)
   Genes: none (spontaneous)

8. Pyrroline-5-carboxylate reductase (P5CR), EC 1.5.1.2
   1-Pyrroline-5-carboxylate + 2 H+ + NADPH -> NADP+ + L-Proline  (cytosol)
   Genes: NZ_JVGP01000013_1_91

9. Pyrroline-5-carboxylate reductase(nadh) (P5CRx), EC 1.5.99.8
   1-Pyrroline-5-carboxylate + 2 H+ + NADH -> NAD+ + L-Proline  (cytosol)
   Genes: NZ_JVGP01000013_1_91

Genes: NZ_JVGP01000013_1_147, NZ_JVGP01000013_1_148, NZ_JVGP01000013_1_20, NZ_JVGP01000013_1_21, NZ_JVGP01000013_1_92, NZ_JVGP01000013_1_93, NZ_JVGP01000029_1_7, NZ_JVGP01000013_1_91